One subsystem of AGORA2 Bacillus cereus HuB1 1, a genome-scale metabolic model of Bacillus cereus HuB1 1, version 2.01: 15 reactions and 33 genes.

reaction | equation | compartment | EC | gene rule | PMID
L-alanine dehydrogenase | L-alanine + H2O + NAD+ => H+ + NADH + Ammonium + Pyruvate | cytosol | 1.4.1.1 | 1053207.3.1104.peg or 1053207.3.5051.peg | -
ala-L[c]:3-oxopropanoate aminotransferase | 2-methyl-3-oxopropanoate + L-alanine <=> (S)-3-aminoisobutyric acid + Pyruvate | cytosol | 2.6.1.18 | WP_000312915.1 or WP_000648384.1 | -
Alanine Racemase | L-alanine <=> D-alanine | cytosol | 5.1.1.1 | 1053207.3.20.peg or 1053207.3.3670.peg | -
D-alanine--D-alanine ligase (EC 6.3.2.4) | 2 D-alanine + ATP => ADP + D-Alanyl-D-alanine + H+ + phosphate | cytosol | 6.3.2.4 | - | -
D-Amino acid dehydrogenase | D-alanine + FAD + H2O => FADH2 + Ammonium + Pyruvate | cytosol | 1.4.99.1 | IGE_RS14710 | -
D-Aspartate:2-oxoglutarate aminotransferase | 4-hydroxy-2-oxoglutarate(2-) + D-aspartate <=> erythro-4-hydroxy-L-glutamate(1-) + Oxaloacetate | cytosol | - | WP_000312915.1 or WP_000648384.1 | -
Aspartate Transaminase | 2-Oxoglutarate + L-aspartate <=> L-glutamate + Oxaloacetate | cytosol | 2.6.1.1 | 1053207.3.1971.peg or 1053207.3.2643.peg or 1053207.3.2953.peg or 1053207.3.3024.peg or 1053207.3.3140.peg or 1053207.3.3168.peg or 1053207.3.3751.peg or 1053207.3.4131.peg | -
D-Aspartate Oxidase | D-aspartate + H2O + O2 => Hydrogen peroxide + Ammonium + Oxaloacetate | cytosol | - | WP_001215274.1 | -
N-Acetyl-L-Aspartate Amidohydrolase | N-acetyl-L-aspartate(2-) + H2O => Acetate + L-aspartate | cytosol | 3.5.1.15 | IGE_RS17280 | -
Argininosuccinate Synthase | L-aspartate + ATP + L-citrulline => AMP + N(omega)-(L-Arginino)succinate + H+ + Diphosphate | cytosol | 6.3.4.5 | 1053207.3.1097_23.peg | -
Argininosuccinate Lyase | N(omega)-(L-Arginino)succinate <=> L-arginine + Fumarate | cytosol | 4.3.2.1 | 1053207.3.1098_26.peg or 1053207.3.2173_26.peg or 1053207.3.5306_25.peg | -
Asparagine Synthase (Glutamine-Hydrolysing) | L-aspartate + ATP + L-glutamine + H2O => AMP + L-asparagine + L-glutamate + H+ + Diphosphate | cytosol | 6.3.5.4 | 1053207.3.2587_11.peg or 1053207.3.3252_13.peg or 1053207.3.3521_11.peg or 1053207.3.3974_11.peg or 1053207.3.4505_14.peg or 1053207.3.5508_13.peg | -
L-Asparagine Amidohydrolase / Cyanoamino Acid Metabolism / Nitrogen Metabolism Ec:3.5.1.1 Ec:3.5.1.38 | L-asparagine + H2O => L-aspartate + Ammonium | cytosol | 3.5.1.38 | 1053207.3.4180_15.peg | -
asparagine synthetase | L-aspartate + ATP + Ammonium => AMP + L-asparagine + H+ + Diphosphate | cytosol | 6.3.1.1 | 1053207.3.3921.peg | -
L-aspartase | L-aspartate => Fumarate + Ammonium | cytosol | 4.3.1.1 | WP_000562125.1 or IGE_RS24720 or IGE_RS19270 or WP_000224194.1 | -

Subsystem: Alanine and aspartate metabolism